Others in Escherichia coli P0304816 3
Subsystem of AGORA2 Escherichia coli P0304816 3, a genome-scale metabolic model of Escherichia coli P0304816 3, version 2.01. It holds 4 reactions and 5 genes.

reaction | equation | compartment | EC | gene rule | PMID
CRNCDH: Carnityl-CoA dehydratse | L-Carnitinyl-CoA <=> crotonobetainyl-CoA + H2O | cytosol | 4.2.1.149 | ECP03048163_RS00005 or ECP03048163_RS24915 | -
DHBS: 2,3-dihydroxybenzoate adenylate synthase | 2,3-Dihydroxybenzoate + ATP + H+ => (2,3-Dihydroxybenzoyl)adenylate + Diphosphate | cytosol | 2.7.7.58 | ECP03048163_RS02980 | -
PRODTHLOX: NADPH protein-disulfide oxidoreductase | NADP+ + Protein dithiol <=> H+ + NADPH + Protein disulfide | cytosol | - | ECP03048163_RS22670 | -
TRDOXOX: Peptide-methionine thioredoxin-disulfide S-oxidoreductase | H2O + Peptide-L-methionine + Oxidized thioredoxin <=> Peptide-L-methionine (R)-S-oxide + Reduced thioredoxin | cytosol | - | ECP03048163_RS10970 | -

Genes: ECP03048163_RS00005, ECP03048163_RS24915, ECP03048163_RS02980, ECP03048163_RS22670, ECP03048163_RS10970